Folate transport and metabolism - Chlamydia trachomatis E/SW3
KEGG pathway ces04981
Organism: Chlamydia trachomatis E/SW3 (Prokaryotes > Bacteria > Chlamydiota > Chlamydia)
Genes are placed on KEGG's reference pathway by orthology. The organism may not use every step.
Class: Organismal Systems > Digestive system

## Genes
- ESW3_6601: conserved hypothetical protein [K01934; EC 6.3.3.2]
- folA (ESW3_6231): dihydrofolate reductase [K00287; EC 1.5.1.3]
- glyA (ESW3_4401): serine hydroxymethyltransferase [K00600; EC 2.1.2.1]
